Histidine metabolism in Lactococcus lactis subsp. lactis (strain KF147)
Subsystem of Path2Models BMID000000141662, a genome-scale metabolic model of Lactococcus lactis subsp. lactis (strain KF147). It holds 11 reactions and 11 genes.
The model assigns no subsystems; reactions are grouped by the KEGG pathway of their KEGG reaction, so a group may be only a fragment of its pathway. Arrows are two-way because the pipeline did not curate directions.

- ATP + 5-phosphoribosyl diphosphate <-> diphosphate(3-) + 1-(5-phospho-D-ribosyl)-ATP in the intracellular. 1-(5-phospho-D-ribosyl)-ATP:diphosphate phospho-alpha-D-ribosyl-transferase (EC 2.4.2.17), encoded by LLKF_1248 or LLKF_1249. KEGG R01071.
- H(+) + diphosphate(3-) + 1-(5-phosphoribosyl)-5'-AMP <-> 1-(5-phospho-D-ribosyl)-ATP + H2O in the intracellular. Phosphoribosyl-ATP pyrophosphohydrolase (EC 3.6.1.31), encoded by LLKF_1257. KEGG R04035.
- 3-(imidazol-4-yl)-2-oxopropyl phosphate(2-) + L-glutamate <-> L-histidinol phosphate(1-) + 2-oxoglutarate in the intracellular. 5-Amino-2-oxopentanoate:2-oxoglutarate aminotransferase (EC 2.6.1.9), encoded by LLKF_1247. KEGG R03243.
- L-histidinol(1+) + phosphate <-> L-histidinol phosphate(1-) + H2O in the intracellular. L-Histidinol-phosphate phosphohydrolase (EC 3.1.3.15), encoded by LLKF_1258. KEGG R03013.
- 3-(imidazol-4-yl)-2-oxopropyl phosphate(2-) + H2O <-> D-erythro-1-(imidazol-4-yl)glycerol 3-phosphate(2-) in the intracellular. D-erythro-1-(Imidazol-4-yl)glycerol 3-phosphate hydro-lyase (EC 4.2.1.19), encoded by LLKF_1252. KEGG R03457.
- H(+) + D-erythro-1-(imidazol-4-yl)glycerol 3-phosphate(2-) + 5-amino-1-(5-phospho-D-ribosyl)imidazole-4-carboxamide(2-) + L-glutamate <-> 5-[(5-phospho-1-deoxy-D-ribulos-1-ylimino)methylamino]-1-(5-phospho-D-ribosyl)imidazole-4-carboxamide + L-glutamine zwitterion in the intracellular. R04558 (EC 2.4.2.-, 4.1.3.-), encoded by LLKF_1256 or LLKF_1254. KEGG R04558.
- 1-(5-phospho-D-ribosyl)-5-[(5-phospho-D-ribosylamino)methylideneamino]imidazole-4-carboxamide(4-) <-> 5-[(5-phospho-1-deoxy-D-ribulos-1-ylimino)methylamino]-1-(5-phospho-D-ribosyl)imidazole-4-carboxamide in the intracellular. N-(5'-Phospho-D-ribosylformimino)-5-amino-1- (5''-phospho-D-ribosyl)-4-imidazolecarboxamide ketol-isomerase (EC 5.3.1.16), encoded by LLKF_1255. KEGG R04640.
- 1-(5-phospho-D-ribosyl)-5-[(5-phospho-D-ribosylamino)methylideneamino]imidazole-4-carboxamide(4-) <-> 1-(5-phosphoribosyl)-5'-AMP + H2O in the intracellular. 1-(5-phospho-D-ribosyl)-AMP 1,6-hydrolase (EC 3.5.4.19), encoded by LLKF_1257. KEGG R04037.
- H(+) + S-adenosyl-L-homocysteine + N(pros)-methyl-L-histidine <-> L-histidine zwitterion + S-adenosyl-L-methionine in the intracellular. S-adenosyl-L-methionine:L-histidine N-methyltransferase (EC 2.1.1.-), encoded by LLKF_2425. KEGG R01159.
- H2O + L-histidinal + NAD(+) <-> 2 H(+) + NADH(2-) + L-histidine zwitterion in the intracellular. L-histidinal:NAD+ oxidoreductase (EC 1.1.1.23), encoded by LLKF_1250. KEGG R01163.
- H(+) + NADH(2-) + L-histidinal <-> L-histidinol(1+) + NAD(+) in the intracellular. L-Histidinol:NAD+ oxidoreductase (EC 1.1.1.23), encoded by LLKF_1250. KEGG R03012.